One subsystem of AGORA2 Staphylococcus aureus M0628, a genome-scale metabolic model of Staphylococcus aureus M0628, version 2.01: 5 reactions and 4 genes.

1. Propanoate:CoA ligase (AMP-forming) irreversible
   ATP + H+ + Propionate => Propinol adenylate + Diphosphate  (cytosol)
   Genes: U5C_RS09700

2. Propinol Adenylate:Coa Ligase (AMP-Forming) Ec:6.2.1.17 Ec:6.2.1.1
   Propinol adenylate + CoA <=> AMP + H+ + Propanoyl-CoA  (cytosol)
   Genes: U5C_RS09700

3. ATP:(R)-Glycerate 3-Phosphotransferase Ec:2.7.1.31
   ATP + D-glycerate => 3-Phospho-D-glycerate + ADP + H+  (cytosol)
   Genes: U5C_RS13520 or U5C_RS05305

4. Isocitrate:NADP+ Oxidoreductase (Decarboxylating) Ec:1.1.1.42
   Isocitrate + NADP+ <=> oxalatosuccinate(3-) + H+ + NADPH  (cytosol)
   Genes: U5C_RS09510

5. Oxalosuccinate:NADP+ Oxidoreductase (Decarboxylating) Ec:1.1.1.42
   oxalatosuccinate(3-) + H+ => 2-Oxoglutarate + CO2  (cytosol)
   Genes: U5C_RS09510

Subsystem: Unassigned